One subsystem of Sporosarcina_sp_MAG_02_testmultiplegenomes (TheMEMOLab/SalmonMicrobialGenomeAtlas_SMGA), a genome-scale metabolic model of an organism or community that the file does not name: 11 reactions and 17 genes.
The model file names no subsystems; reactions are grouped by the subsystem or pathway that their identifiers have in BiGG, VMH, KEGG or MetaCyc, so a group may be only a fragment of its pathway.

1. Carbon dioxide ammonia ligase ADP forming carbamate phosphorylating, EC 6.3.4.16, 6.3.4.16-
   2 ATP + H2O + CO2 + Ammonium => 3 H+ + 2 ADP + Phosphate + Carbamoyl phosphate  (cytosol)
   Genes: Sporosarcina_sp._MAG_02__testmultiplegenomes.RAST.CDS.821

2. L Alanine NAD plus oxidoreductase deaminating, EC 1.4.1.1
   H2O + NAD+ + L-Alanine <=> H+ + Ammonium + Pyruvate + NADH  (cytosol)
   Genes: Sporosarcina_sp._MAG_02__testmultiplegenomes.RAST.CDS.3038

3. L Aspartate ammonia lyase, EC 3.5.1.38, 4.3.1.1
   L-Aspartate <=> Ammonium + Fumarate  (cytosol)
   Genes: Sporosarcina_sp._MAG_02__testmultiplegenomes.RAST.CDS.167

4. S 1 pyrroline 5 carboxylate NADP plus oxidoreductase, EC 1.5.1.12
   2 H2O + NADP+ + 1-Pyrroline-5-carboxylate <=> H+ + L-Glutamate + NADPH  (cytosol)
   Genes: Sporosarcina_sp._MAG_02__testmultiplegenomes.RAST.CDS.1690

5. L Glutamate NADP plus oxidoreductase transaminating, EC 1.4.1.13
   NADP+ + 2 L-Glutamate <=> H+ + NADPH + 2-Oxoglutarate + L-Glutamine  (cytosol)
   Genes: Sporosarcina_sp._MAG_02__testmultiplegenomes.RAST.CDS.1000 or Sporosarcina_sp._MAG_02__testmultiplegenomes.RAST.CDS.1940

6. L glutamate NAD plus oxidoreductase deaminating, EC 1.4.1.2, 1.4.1.3, 1.4.1.4
   H2O + NAD+ + L-Glutamate <=> H+ + Ammonium + NADH + 2-Oxoglutarate  (cytosol)
   Genes: Sporosarcina_sp._MAG_02__testmultiplegenomes.RAST.CDS.1692

7. L Glutamate NADP plus oxidoreductase deaminating, EC 1.4.1.3, 1.4.1.4
   H2O + NADP+ + L-Glutamate <=> H+ + Ammonium + NADPH + 2-Oxoglutarate  (cytosol)
   Genes: (Sporosarcina_sp._MAG_02__testmultiplegenomes.RAST.CDS.1940 or Sporosarcina_sp._MAG_02__testmultiplegenomes.RAST.CDS.1000) or Sporosarcina_sp._MAG_02__testmultiplegenomes.RAST.CDS.973

8. L Aspartate 2 oxoglutarate aminotransferase, EC 2.6.1.1
   2-Oxoglutarate + L-Aspartate <=> L-Glutamate + Oxaloacetate  (cytosol)
   Genes: Sporosarcina_sp._MAG_02__testmultiplegenomes.RAST.CDS.2494 or (Sporosarcina_sp._MAG_02__testmultiplegenomes.RAST.CDS.1485 or Sporosarcina_sp._MAG_02__testmultiplegenomes.RAST.CDS.1786 or Sporosarcina_sp._MAG_02__testmultiplegenomes.RAST.CDS.1846 or Sporosarcina_sp._MAG_02__testmultiplegenomes.RAST.CDS.211)

9. L Glutamate ammonia ligase ADP forming, EC 6.3.1.2
   ATP + Ammonium + L-Glutamate => H+ + ADP + Phosphate + L-Glutamine  (cytosol)
   Genes: Sporosarcina_sp._MAG_02__testmultiplegenomes.RAST.CDS.1008

10. L Glutamine amidohydrolase, EC 3.5.1.2, 3.5.1.38, 6.3.5.4
   H2O + L-Glutamine => Ammonium + L-Glutamate  (cytosol)
   Genes: Sporosarcina_sp._MAG_02__testmultiplegenomes.RAST.CDS.1737 or Sporosarcina_sp._MAG_02__testmultiplegenomes.RAST.CDS.1738

11. Succinate semialdehyde NADP plus oxidoreductase, EC 1.2.1.16, 1.2.1.79
   H2O + NADP+ + Succinic semialdehyde => 2 H+ + NADPH + Succinate  (cytosol)
   Genes: Sporosarcina_sp._MAG_02__testmultiplegenomes.RAST.CDS.2397

Genes: Sporosarcina_sp._MAG_02__testmultiplegenomes.RAST.CDS.1000, Sporosarcina_sp._MAG_02__testmultiplegenomes.RAST.CDS.1940, Sporosarcina_sp._MAG_02__testmultiplegenomes.RAST.CDS.821, Sporosarcina_sp._MAG_02__testmultiplegenomes.RAST.CDS.1692, Sporosarcina_sp._MAG_02__testmultiplegenomes.RAST.CDS.973, Sporosarcina_sp._MAG_02__testmultiplegenomes.RAST.CDS.1008, Sporosarcina_sp._MAG_02__testmultiplegenomes.RAST.CDS.1737, Sporosarcina_sp._MAG_02__testmultiplegenomes.RAST.CDS.1738, Sporosarcina_sp._MAG_02__testmultiplegenomes.RAST.CDS.2494, Sporosarcina_sp._MAG_02__testmultiplegenomes.RAST.CDS.1485, Sporosarcina_sp._MAG_02__testmultiplegenomes.RAST.CDS.1786, Sporosarcina_sp._MAG_02__testmultiplegenomes.RAST.CDS.1846, Sporosarcina_sp._MAG_02__testmultiplegenomes.RAST.CDS.211, Sporosarcina_sp._MAG_02__testmultiplegenomes.RAST.CDS.3038, Sporosarcina_sp._MAG_02__testmultiplegenomes.RAST.CDS.167, Sporosarcina_sp._MAG_02__testmultiplegenomes.RAST.CDS.1690, Sporosarcina_sp._MAG_02__testmultiplegenomes.RAST.CDS.2397

Subsystem: Alanine, aspartate and glutamate metabolism